A KEGG organism pathway
Organism: Kitasatospora sp. CMC57 (Prokaryotes > Bacteria > Actinomycetota > Kitasatospora)
The steps and any description are KEGG's general ones. This genome's genes are matched to them by orthology.
Only part of this genome's gene assignments is listed here.

[Reaction sequence 1]
1) Octanoyl-[acp] => [Lipoyl-carrier protein E2]-N6-octanoyl-L-lysine. Octanoyl-[acp] + Lipoyl-carrier protein E2 <=> [Lipoyl-carrier protein E2]-N6-octanoyl-L-lysine + Acyl-carrier protein (R12427, EC 2.3.1.181). Catalysed by lipoyl(octanoyl) transferase: lipB (KCMC57_up47880).
2) [Lipoyl-carrier protein E2]-N6-octanoyl-L-lysine => Enzyme N6-(dihydrolipoyl)lysine. [Lipoyl-carrier protein E2]-N6-octanoyl-L-lysine + [Fe-S] cluster scaffold protein carrying a [4Fe-4S]2+ cluster + 2 S-Adenosyl-L-methionine + 2 Reduced [2Fe-2S] ferredoxin + 8 H+ <=> Enzyme N6-(dihydrolipoyl)lysine + [Fe-S] cluster scaffold protein + 2 Hydrogen sulfide + 4 Fe2+ + 2 L-Methionine + 2 5'-Deoxyadenosine + 2 Oxidized [2Fe-2S] ferredoxin (R12423, EC 2.8.1.8). Catalysed by lipoyl synthase: lipA (KCMC57_up47870).
3) From the substrate of step 1: Octanoyl-[acp] => [Glycine cleavage system H]-N6-octanoyl-L-lysine. Octanoyl-[acp] + Glycine cleavage system H <=> [Glycine cleavage system H]-N6-octanoyl-L-lysine + Acyl-carrier protein (R12428, EC 2.3.1.181). Catalysed by lipoyl(octanoyl) transferase: lipB.
4) [Glycine cleavage system H]-N6-octanoyl-L-lysine => Dihydrolipoylprotein. [Glycine cleavage system H]-N6-octanoyl-L-lysine + [Fe-S] cluster scaffold protein carrying a [4Fe-4S]2+ cluster + 2 S-Adenosyl-L-methionine + 2 Reduced [2Fe-2S] ferredoxin + 8 H+ <=> Dihydrolipoylprotein + [Fe-S] cluster scaffold protein + 2 Hydrogen sulfide + 4 Fe2+ + 2 L-Methionine + 2 5'-Deoxyadenosine + 2 Oxidized [2Fe-2S] ferredoxin (R12424, EC 2.8.1.8). Catalysed by lipoyl synthase: lipA.

[Reaction sequence 2]
1) Glycine + Lipoylprotein <=> [Protein]-S8-aminomethyldihydrolipoyllysine + CO2 (R03425, EC 1.4.4.2). Catalysed by glycine cleavage system P protein (glycine dehydrogenase): gcvP (KCMC57_up55790).
2) [Protein]-S8-aminomethyldihydrolipoyllysine + Tetrahydrofolate <=> Dihydrolipoylprotein + 5,10-Methylenetetrahydrofolate + Ammonia (R04125, EC 2.1.2.10). Catalysed by glycine cleavage system T protein (aminomethyltransferase): gcvT (KCMC57_up23330).
3) Dihydrolipoylprotein <=> Lipoylprotein. Dihydrolipoylprotein + NAD+ <=> Lipoylprotein + NADH + H+ (R03815, EC 1.8.1.4). Catalysed by dihydrolipoyl dehydrogenase: lpdA_1 (KCMC57_up06410), lpdA_2 (KCMC57_up48010).
4) From the substrate of step 2: Glycine + Tetrahydrofolate => Ammonia + 5,10-Methylenetetrahydrofolate. Glycine + Tetrahydrofolate + NAD+ <=> 5,10-Methylenetetrahydrofolate + Ammonia + CO2 + NADH + H+ (R01221, EC 1.4.1.27). Catalysed by glycine cleavage system P protein (glycine dehydrogenase): gcvP; dihydrolipoyl dehydrogenase: lpdA_1, lpdA_2; glycine cleavage system T protein (aminomethyltransferase): gcvT; glycine cleavage system H protein: gcvH (KCMC57_up23340).

[Further reactions]
  Pyruvate + Thiamin diphosphate => 2-(alpha-Hydroxyethyl)thiamine diphosphate. Pyruvate + Thiamin diphosphate <=> 2-(alpha-Hydroxyethyl)thiamine diphosphate + CO2 (R00014, EC 1.2.4.1). Catalysed by pyruvate dehydrogenase E1 component subunit alpha: pdhA_1 (KCMC57_up04730); pyruvate dehydrogenase E1 component: aceE (KCMC57_up45540).
  2-(alpha-Hydroxyethyl)thiamine diphosphate + Enzyme N6-(lipoyl)lysine <=> [Dihydrolipoyllysine-residue acetyltransferase] S-acetyldihydrolipoyllysine + Thiamin diphosphate (R03270, EC 1.2.4.1). Catalysed by pyruvate dehydrogenase E1 component subunit alpha: pdhA_1; pyruvate dehydrogenase E1 component: aceE.
  Enzyme N6-(dihydrolipoyl)lysine <=> Enzyme N6-(lipoyl)lysine. Enzyme N6-(dihydrolipoyl)lysine + NAD+ <=> Enzyme N6-(lipoyl)lysine + NADH + H+ (R07618, EC 1.8.1.4). Catalysed by dihydrolipoyl dehydrogenase: lpdA_1, lpdA_2.
  Links Thiamin diphosphate + 3-Methyl-2-oxobutanoic acid and 2-Methyl-1-hydroxypropyl-ThPP. 3-Methyl-2-oxobutanoic acid + Thiamin diphosphate <=> 2-Methyl-1-hydroxypropyl-ThPP + CO2 (R07599, EC 1.2.4.4). Catalysed by 2-oxoisovalerate dehydrogenase E1 component subunit alpha: pdhA_2 (KCMC57_up31110), pdhA_3 (KCMC57_up32230).
  Links 2-Methyl-1-hydroxypropyl-ThPP + Enzyme N6-(lipoyl)lysine and Thiamin diphosphate + [Dihydrolipoyllysine-residue (2-methylpropanoyl)transferase] S-(2-methylpropanoyl)dihydrolipoyllysine. 2-Methyl-1-hydroxypropyl-ThPP + Enzyme N6-(lipoyl)lysine <=> [Dihydrolipoyllysine-residue (2-methylpropanoyl)transferase] S-(2-methylpropanoyl)dihydrolipoyllysine + Thiamin diphosphate (R07600, EC 1.2.4.4). Catalysed by 2-oxoisovalerate dehydrogenase E1 component subunit alpha: pdhA_2, pdhA_3.
  Links Thiamin diphosphate + 4-Methyl-2-oxopentanoate and 3-Methyl-1-hydroxybutyl-ThPP. 4-Methyl-2-oxopentanoate + Thiamin diphosphate <=> 3-Methyl-1-hydroxybutyl-ThPP + CO2 (R07601, EC 1.2.4.4). Catalysed by 2-oxoisovalerate dehydrogenase E1 component subunit alpha: pdhA_2, pdhA_3.
  Links 3-Methyl-1-hydroxybutyl-ThPP + Enzyme N6-(lipoyl)lysine and Thiamin diphosphate + [Dihydrolipoyllysine-residue (2-methylpropanoyl)transferase] S-(3-methylbutanoyl)dihydrolipoyllysine. 3-Methyl-1-hydroxybutyl-ThPP + Enzyme N6-(lipoyl)lysine <=> [Dihydrolipoyllysine-residue (2-methylpropanoyl)transferase] S-(3-methylbutanoyl)dihydrolipoyllysine + Thiamin diphosphate (R07602, EC 1.2.4.4). Catalysed by 2-oxoisovalerate dehydrogenase E1 component subunit alpha: pdhA_2, pdhA_3.
  Links Thiamin diphosphate + (S)-3-Methyl-2-oxopentanoic acid and 2-Methyl-1-hydroxybutyl-ThPP. (S)-3-Methyl-2-oxopentanoic acid + Thiamin diphosphate <=> 2-Methyl-1-hydroxybutyl-ThPP + CO2 (R07603, EC 1.2.4.4). Catalysed by 2-oxoisovalerate dehydrogenase E1 component subunit alpha: pdhA_2, pdhA_3.
  Links 2-Methyl-1-hydroxybutyl-ThPP + Enzyme N6-(lipoyl)lysine and Thiamin diphosphate + [Dihydrolipoyllysine-residue (2-methylpropanoyl)transferase] S-(2-methylbutanoyl)dihydrolipoyllysine. 2-Methyl-1-hydroxybutyl-ThPP + Enzyme N6-(lipoyl)lysine <=> [Dihydrolipoyllysine-residue (2-methylpropanoyl)transferase] S-(2-methylbutanoyl)dihydrolipoyllysine + Thiamin diphosphate (R07604, EC 1.2.4.4). Catalysed by 2-oxoisovalerate dehydrogenase E1 component subunit alpha: pdhA_2, pdhA_3.

Name of this pathway: Lipoic acid metabolism - Kitasatospora sp. CMC57
KEGG pathway kic00785
Class: Metabolism > Metabolism of cofactors and vitamins

[Modules complete in this genome]
  Glycine cleavage system (M00621)
  Lipoic acid biosynthesis, plants and bacteria, octanoyl-ACP => dihydrolipoyl-E2/H (M00881)
